One subsystem of AGORA2 Lactobacillus jensenii 1153, a genome-scale metabolic model of Lactobacillus jensenii 1153, version 2.01: 5 reactions and 5 genes.
Reactions are grouped by the subsystem they have in other AGORA2 strains.

1. aspartate-semialdehyde dehydrogenase, EC 1.2.1.11
   L-Aspartate 4-semialdehyde + NADP+ + phosphate ⇌ 4-Phospho-L-aspartate + H+ + NADPH  (cytoplasm)
   MetaNetX MNXR832

2. aspartate kinase, EC 2.7.2.4
   L-aspartate + ATP ⇌ 4-Phospho-L-aspartate + ADP  (cytoplasm)
   MetaNetX MNXR861

3. choline dehydrogenase, EC 1.1.1.-, 1.1.1.1
   Choline + NAD+ → betaine aldehyde + H+ + NADH  (cytoplasm)
   Genes: g.1482.peg.262 or g.1482.peg.544 or g.1482.peg.832
   Rhea 33054; KEGG R08557; MetaNetX MNXR96697

4. Glycine Hydroxymethyltransferase, Reversible, EC 2.1.2.1
   L-serine + 5,6,7,8-Tetrahydrofolate ⇌ Glycine + H2O + 5,10-Methylenetetrahydrofolate  (cytoplasm)
   Genes: 440497.10.peg.1383
   Rhea 15484; KEGG R00945; MetaNetX MNXR100142

5. 3-Phospho-D-glycerateNAD+ 2-oxidoreductase, EC 1.1.1.95
   3-Phospho-D-glycerate + NAD+ ⇌ 3-phosphonatooxypyruvate(3-) + H+ + NADH  (cytoplasm)
   Genes: 440497.10.peg.1500
   MetaNetX MNXR4184

Subsystem: Glycine, serine, alanine, and threonine metabolism